KBase model GCF_000960975.1: Oxidative Phosphorylation
Organism: Martelella endophytica
12 reactions and 29 genes.
The model file names no subsystems; reactions are grouped by the subsystem or pathway that their identifiers have in BiGG, VMH, KEGG or MetaCyc, so a group may be only a fragment of its pathway.

1. hydrogenase (ubiquinone-8: 2 protons) (rxn10118_c0), EC 1.18.99.1
   2 H+ [cytosol] + H2 [cytosol] + Ubiquinone-8 [cytosol] -> 2 H+ [extracellular space] + Ubiquinol-8 [cytosol]
   Genes: TM49_RS02285

2. succinate dehyrdogenase (rxn10126_c0)
   FADH2 + Ubiquinone-8 -> FAD + H+ + Ubiquinol-8  (cytosol)
   Genes: (TM49_RS11000 and TM49_RS11005) or TM49_RS10990 or TM49_RS10995

3. quinone reductase (rxn08976_c0), EC 1.6.5.2, 1.6.5.3
   NADH + H+ + 2-Demethylmenaquinone 8 -> NAD + 2-Demethylmenaquinol 8  (cytosol)
   Genes: TM49_RS18855

4. Glucose dehydrogenase (ubiquinone-8 as acceptor) (rxn10116_c0)
   H2O [cytosol] + D-Glucose [cytosol] + Ubiquinone-8 [extracellular space] -> H+ [cytosol] + GLCN [cytosol] + Ubiquinol-8 [extracellular space]
   Genes: TM49_RS08105 and TM49_RS19125

5. NAD(P) transhydrogenase (rxn10125_c0), EC 1.6.1.1
   NADH [cytosol] + NADP [cytosol] + 2 H+ [extracellular space] <-> NAD [cytosol] + NADPH [cytosol] + 2 H+ [cytosol]
   Genes: (TM49_RS11195 and TM49_RS11190 and TM49_RS11185) or TM49_RS17675

6. lactate oxidation (rxn08792_c0), EC 1.1.2.3
   L-Lactate + Ubiquinone-8 -> Pyruvate + Ubiquinol-8  (cytosol)
   Genes: TM49_RS02125 and TM49_RS00070 and TM49_RS03680 and TM49_RS15875

7. Nitrate reductase (Ubiquinol-8) (rxn10120_c0), EC 1.7.99.4
   2 H+ [cytosol] + Nitrate [cytosol] + Ubiquinol-8 [cytosol] -> H2O [cytosol] + 2 H+ [extracellular space] + Nitrite [cytosol] + Ubiquinone-8 [cytosol]
   Genes: TM49_RS04170 or (TM49_RS04215 and TM49_RS04225 and TM49_RS04220 and TM49_RS04210)

8. Nitrate reductase (Menaquinol-8) (rxn10121_c0)
   2 H+ [cytosol] + Nitrate [cytosol] + Menaquinol 8 [cytosol] <-> H2O [cytosol] + 2 H+ [extracellular space] + Nitrite [cytosol] + Menaquinone 8 [cytosol]
   Genes: TM49_RS04140 or TM49_RS04170 or (TM49_RS04215 and TM49_RS04225 and TM49_RS04220 and TM49_RS04210)

9. NADH dehydrogenase (menaquinone-8 & 0 protons) (rxn08971_c0), EC 1.6.5.3
   NADH + H+ + Menaquinone 8 -> NAD + Menaquinol 8  (cytosol)
   Genes: TM49_RS18855

10. cytochrome oxidase bd (menaquinol-8: 2 protons) (rxn10806_c0)
   0.5 O2 [cytosol] + 2 H+ [cytosol] + Menaquinol 8 [cytosol] -> H2O [cytosol] + 2 H+ [extracellular space] + Menaquinone 8 [cytosol]
   Genes: TM49_RS10370 or TM49_RS05875 or TM49_RS02285 or TM49_RS10365 or TM49_RS05885 or TM49_RS02290 or TM49_RS10990 or TM49_RS05880

11. glycerol-3-phosphate dehydrogenase (menaquinone-8) (rxn08557_c0), EC 1.1.99.5
   Glycerol-3-phosphate + Menaquinone 8 -> Glycerone-phosphate + Menaquinol 8  (cytosol)
   Genes: TM49_RS02225

12. L-Lactate dehydrogenase (menaquinone) (rxn08793_c0), EC 1.1.2.3
   L-Lactate + Menaquinone 8 -> Pyruvate + Menaquinol 8  (cytosol)
   Genes: TM49_RS15875 and TM49_RS02125 and TM49_RS03680 and TM49_RS00070

Genes: TM49_RS02285, TM49_RS11000, TM49_RS11005, TM49_RS10990, TM49_RS10995, TM49_RS18855, TM49_RS08105, TM49_RS19125, TM49_RS11195, TM49_RS11190, TM49_RS11185, TM49_RS17675, TM49_RS02125, TM49_RS00070, TM49_RS03680, TM49_RS15875, TM49_RS02225, TM49_RS04140, TM49_RS04170, TM49_RS04215, TM49_RS04225, TM49_RS04220, TM49_RS04210, TM49_RS10370, TM49_RS05875, TM49_RS10365, TM49_RS05885, TM49_RS02290, TM49_RS05880